AGORA2 Acinetobacter baumannii AB 1595 8: Lysine metabolism
Organism: Acinetobacter baumannii AB 1595 8
10 reactions and 16 genes.

1. 4-hydroxy-tetrahydrodipicolinate synthase (4HTHDS)
   L-Aspartate 4-semialdehyde + Pyruvate ⇌ 4-hydroxy-tetrahydrodipicolinate + Water + proton  (cytosol)
   Genes: 1221248.3.1305.peg or 1221248.3.416.peg or 1221248.3.75.peg

2. 4-hydroxy-tetrahydrodipicolinate reductase (4HTHDR)
   4-hydroxy-tetrahydrodipicolinate + proton + Nicotinamide adenine dinucleotide - reduced ⇌ Water + Nicotinamide adenine dinucleotide + 2,3,4,5-Tetrahydrodipicolinate  (cytosol)
   Genes: 1221248.3.3638.peg

3. tetrahydrodipicolinate succinylase (THDPS), EC 2.3.1.117
   Water + Succinyl-CoA + 2,3,4,5-Tetrahydrodipicolinate → Coenzyme A + N-Succinyl-2-L-amino-6-oxoheptanedioate  (cytosol)
   Genes: 1221248.3.1214.peg

4. succinyldiaminopimelate transaminase (SDPTA), EC 2.6.1.17
   2-Oxoglutarate + N-Succinyl-LL-2,6-diaminoheptanedioate ⇌ L-glutamate + N-Succinyl-2-L-amino-6-oxoheptanedioate  (cytosol)
   Genes: 1221248.3.1732_10.peg

5. Acetyl-L,L-diaminopimelate aminotransferase (ACEDIPIT), EC 2.6.1.-
   2-Oxoglutarate + N6-Acetyl-LL-2,6-diaminoheptanedioate ⇌ N Acetyl L 2 amino 6 oxopimelate + L-glutamate  (cytosol)
   Genes: 1221248.3.1197.peg or 1221248.3.375.peg or 1221248.3.540.peg

6. N-acetyl-L,L-diaminopimelate deacetylase (DAPDA), EC 3.5.1.47
   Water + N6-Acetyl-LL-2,6-diaminoheptanedioate ⇌ LL-2,6-Diaminoheptanedioate + Acetate  (cytosol)
   Genes: 1221248.3.1153_17.peg

7. diaminopimelate epimerase (DAPE), EC 5.1.1.7
   LL-2,6-Diaminoheptanedioate ⇌ meso-2,6-Diaminoheptanedioate  (cytosol)
   Genes: B744_RS0106140

8. diaminopimelate decarboxylase (DAPDC), EC 4.1.1.20
   meso-2,6-Diaminoheptanedioate + proton → Carbon dioxide + L-lysine  (cytosol)
   Genes: 1221248.3.1802_22.peg or 1221248.3.281_21.peg or 1221248.3.3586_22.peg

9. Lysine 2,3-aminomutase (EC 5.4.3.2) (LYSAM)
   L-lysine ⇌ (3S)-3,6-Diaminohexanoate  (cytosol)
   Genes: B744_RS0118385

10. succinyl-diaminopimelate desuccinylase (SDPDS), EC 3.5.1.18
   Water + N-Succinyl-LL-2,6-diaminoheptanedioate → LL-2,6-Diaminoheptanedioate + Succinate  (cytosol)
   Genes: 1221248.3.547.peg